2-hydroxypenta-2,4-dienoate degradation in Enterobacter hormaechei
Subsystem of Enterobacter-Hormaechei (paromita98/RECONSTRUCTION-OF-GENOME-SCALE-METABOLIC-MODEL), a genome-scale metabolic model of Enterobacter hormaechei. It holds 10 reactions and 2 genes.

- NAD + CoA + Acetaldehyde <-> H+ + NADH + Acetyl-CoA in the cytosol. acetaldehyde:NAD+ oxidoreductase (CoA-acetylating) (EC 1.2.1.10), encoded by NZ_CP035385_1_2650316_2652928.
- Pyruvate + Acetaldehyde <-> 4-Hydroxy-2-oxovalerate in the cytosol. 4-hydroxy-2-oxopentanoate pyruvate-lyase (acetaldehyde-forming) (EC 4.1.3.39), encoded by NZ_CP035385_1_587005_586262.
- NAD + CoA + Butanal <-> H+ + NADH + Butyryl-CoA in the cytosol. butanal:NAD+ oxidoreductase (CoA-acylating) (EC 1.2.1.10), encoded by NZ_CP035385_1_2650316_2652928.
- H2O + Oxopent-4-enoate -> 4-Hydroxy-2-oxovalerate in the cytosol. 2-oxopent-4-enoate hydratase (EC 4.2.1.80), no gene assigned.
- 4-Carboxy-4-hydroxy-2-oxoadipate <-> H2O + 4-Carboxy-2-oxo-3-hexenedioate in the cytosol. 4-Carboxy-4-hydroxy-2-oxoadipate hydro-lyase (EC 4.2.1.80), no gene assigned.
- H2O + 2-Oxohex-trans-4-enoate <-> 4-Hydroxy-2-oxohexanoate in the cytosol. rxn03609 (EC 4.2.1.80), no gene assigned.
- Pyruvate + Propanal <-> 4-Hydroxy-2-oxohexanoate in the cytosol. 4-hydroxy-2-oxopentanoate aldolase(p-xylene) (EC 4.1.3.39), encoded by NZ_CP035385_1_587005_586262.
- H2O + 2-Hydroxy-cis-hex-2,4-dienoate -> 4-Hydroxy-2-oxohexanoate in the cytosol. 4-Hydroxy-2-oxohexanoate hydro-lyase (EC 4.2.1.80), no gene assigned.
- H2O + 4-Carboxy-2-hydroxyhexa-2,4-dienedioate <-> 4-oxalcitromalate in the cytosol. 4-oxalmesaconate hydratase (EC 4.2.1.80), no gene assigned.
- H2O + 2-keto-4-pentenoate -> 4-Hydroxy-2-oxovalerate in the cytosol. 2-keto-4-pentenoate (vinylpyruvate)hydratase (EC 4.2.1.80), no gene assigned.